1262888.0 (lanl/friendlyNets): Galactose metabolism
Organism: Eubacterium sp. CAG:274
3 reactions and 4 genes.
The model file names no subsystems; reactions are grouped by the subsystem or pathway that their identifiers have in BiGG, VMH, KEGG or MetaCyc, so a group may be only a fragment of its pathway.

reaction | equation | compartment | EC | gene rule | PMID
rxn00214_c0: UDPglucose 4-epimerase | UDP-glucose ⇌ UDP-galactose | cytosol | 5.1.3.2 | CDC19010.1 or CDC18844.1 or CDC18728.1 | -
rxn00701_c0: UDPglucose:alpha-D-galactose-1-phosphate uridylyltransferase | UDP-glucose + D-Galactose 1-phosphate ⇌ UDP-galactose + Glucose-1-phosphate | cytosol | 2.7.7.12 | CDC19395.1 | -
rxn00355_c0: UTP:alpha-D-galactose-1-phosphate uridylyltransferase | D-Galactose 1-phosphate + UTP → PPi + UDP-galactose | cytosol | 2.7.7.10 | CDC19395.1 | -

Genes: CDC19010.1, CDC18844.1, CDC18728.1, CDC19395.1